Cardiolipin Biosynthesis CL(14:0/22:5(7Z,10Z,13Z,16Z,19Z)/20:5(5Z,8Z,11Z,14Z,17Z)/20:4(5Z,8Z,11Z,14Z)) (PW304955)

Organism: Mus musculus
Category: Metabolic
Propagated by homology from PW222978

Reactions among these elements:
1. Dihydroxyacetone phosphate + NADH => Glycerol 3-phosphate + NAD; catalysed by Glycerol-3-phosphate dehydrogenase [NAD(+)], cytoplasmic (Gpd1)
2. CDP-DG(14:0/18:1(9Z)) + Glycerol 3-phosphate => PGP(14:0/18:1(9Z)) + Cytidine monophosphate; catalysed by CDP-diacylglycerol--glycerol-3-phosphate 3-phosphatidyltransferase, mitochondrial
3. Tetradecanoyl-CoA  + Glycerol 3-phosphate => Coenzyme A + LysoPA(14:0/0:0); catalysed by Glycerol-3-phosphate acyltransferase (Gpam), glycerol-3-phosphate acyltransferase
4. LysoPA(14:0/0:0) + Oleoyl-CoA => Coenzyme A + PA(14:0/18:1(9Z)); catalysed by 1-Acyl-sn-glycerol-3-phosphate acyltransferase epsilon

Proteins:
Glycerol-3-phosphate dehydrogenase [NAD(+)], cytoplasmic (Gpd1, P13707); Glycerol-3-phosphate dehydrogenase [NAD(+)], cytoplasmic (Gpd1, Q5DTS5); 1-Acyl-sn-glycerol-3-phosphate acyltransferase epsilon (Agpat5, Q9D1E8); 1-acyl-sn-glycerol-3-phosphate acyltransferase epsilon (Agpat5, Q8CGN6); Phosphatidate cytidylyltransferase 2 (Cds2, Q99L43); Phosphatidate cytidylyltransferase 2 (Cds2, Q6NSU1); CDP-diacylglycerol--glycerol-3-phosphate 3-phosphatidyltransferase, mitochondrial (Pgs1, Q8BHF7); CDP-diacylglycerol--glycerol-3-phosphate 3-phosphatidyltransferase, mitochondrial (Pgs1, Q8R4R7); Phosphatidylglycerophosphatase and protein-tyrosine phosphatase 1 (Ptpmt1, Q66GT5); Phosphatidylglycerophosphatase and protein-tyrosine phosphatase 1 (Ptpmt1, Q9D622); Glycerol-3-phosphate acyltransferase; Cardiolipin synthase

Genes in the diagram:
Gpam, Crls1

Metabolites:
CDP-DG(14:0/18:1(9Z)); Coenzyme A; Cytidine monophosphate; Cytidine triphosphate; Dihydroxyacetone phosphate; Glycerol 3-phosphate; Hydrogen Ion; LysoPA(14:0/0:0); NAD; NADH; Oleoyl-CoA; PA(14:0/18:1(9Z)); PG(16:0/16:0); PGP(14:0/18:1(9Z)); Phosphate; Pyrophosphate; Tetradecanoyl-CoA ; Water

Summary:
Cardiolipin (CL) is an important component of the inner mitochondrial membrane where it constitutes about 20% of the total lipid composition. It is essential for the optimal function of numerous enzymes that are involved in mitochondrial energy metabolism (Wikipedia). Cardiolipin biosynthesis occurs mainly in the mitochondria, but there also exists an alternative synthesis route for CDP-diacylglycerol that takes place in the endoplasmic reticulum. This second route may supplement this pathway. All membrane-localized enzymes are coloured dark green in the image. First, dihydroxyacetone phosphate (or glycerone phosphate) from glycolysis is used by the cytosolic enzyme glycerol-3-phosphate dehydrogenase [NAD(+)] to synthesize sn-glycerol 3-phosphate. Second, the mitochondrial outer membrane enzyme glycerol-3-phosphate acyltransferase esterifies an acyl-group to the sn-1 position of sn-glycerol 3-phosphate to form 1-acyl-sn-glycerol 3-phosphate (lysophosphatidic acid or LPA). Third, the enzyme 1-acyl-sn-glycerol-3-phosphate acyltransferase converts LPA into phosphatidic acid (PA or 1,2-diacyl-sn-glycerol 3-phosphate) by esterifying an acyl-group to the sn-2 position of the glycerol backbone. PA is then transferred to the inner mitochondrial membrane to continue cardiolipin synthesis. Fourth, magnesium-dependent phosphatidate cytidylyltransferase catalyzes the conversion of PA into CDP-diacylglycerol. Fifth, CDP-diacylglycerol--glycerol-3-phosphate 3-phosphatidyltransferase synthesizes phosphatidylglycerophosphate (PGP). Sixth, phosphatidylglycerophosphatase and protein-tyrosine phosphatase dephosphorylates PGP to form phosphatidylglycerol (PG). Last, cardiolipin synthase catalyzes the synthesis of cardiolipin by transferring a phosphatidyl group from a second CDP-diacylglycerol to PG. It requires a divalent metal cation cofactor.